One subsystem of 29388.0 (lanl/friendlyNets), a genome-scale metabolic model of Staphylococcus capitis: 8 reactions and 7 genes.
The model file names no subsystems; reactions are grouped by the subsystem or pathway that their identifiers have in BiGG, VMH, KEGG or MetaCyc, so a group may be only a fragment of its pathway.

1. ATP:thiamine diphosphotransferase, EC 2.7.6.2
   Thiamin + ATP => AMP + TPP + H+  (cytosol)
   Genes: WP_016898739.1

2. Thiamin hydrolase, EC 3.5.99.2
   H2O + Thiamin => 4-Methyl-5--2-hydroxyethyl-thiazole + H+ + Toxopyrimidine  (cytosol)
   Genes: WP_002453701.1

3. ATP:4-amino-5-hydroxymethyl-2-methylpyrimidine 5-phosphotransferase, EC 2.7.1.49
   Toxopyrimidine + ATP => 4-Amino-5-phosphomethyl-2-methylpyrimidine + ADP + H+  (cytosol)
   Genes: WP_016898666.1 or WP_016898666.1

4. ATP:4-amino-2-methyl-5-phosphomethylpyrimidine phosphotransferase, EC 2.7.4.7
   ATP + H+ + 4-Amino-5-phosphomethyl-2-methylpyrimidine => ADP + 4-Amino-2-methyl-5-diphosphomethylpyrimidine  (cytosol)
   Genes: WP_016898666.1

5. 2-methyl-4-amino-5-hydroxymethylpyrimidine-diphosphate:4-methyl-5-(2-phosphoethyl)-thiazole 2-methyl-4-aminopyridine-5-methenyltransferase, EC 2.5.1.3
   4-Methyl-5--2-phosphoethyl-thiazole + 4-Amino-2-methyl-5-diphosphomethylpyrimidine => Thiamine phosphate + PPi  (cytosol)
   Genes: WP_002453988.1 or WP_186334660.1

6. thiamine-phosphate diphosphorylase, EC 2.5.1.3
   2-(2-Carboxy-4-methylthiazol-5-yl)ethyl phosphate + 2 H+ + 4-Amino-2-methyl-5-diphosphomethylpyrimidine => CO2 + PPi + Thiamine phosphate  (cytosol)
   Genes: WP_002453988.1 or WP_186334660.1

7. ATP:4-methyl-5-(2-hydroxyethyl)-thiazole 2-phosphotransferase, EC 2.7.1.50
   ATP + 4-Methyl-5--2-hydroxyethyl-thiazole => ADP + H+ + 4-Methyl-5--2-phosphoethyl-thiazole  (cytosol)
   Genes: WP_267263593.1

8. glycine oxidase, EC 1.4.3.19
   O2 + Glycine => Iminoglycine + H2O2  (cytosol)
   Genes: WP_002453989.1

Genes: WP_002453988.1, WP_186334660.1, WP_016898666.1, WP_016898739.1, WP_002453701.1, WP_267263593.1, WP_002453989.1

Subsystem: Thiamine metabolism